One carbon pool by folate in an organism or community that the file does not name
Subsystem of SRR9219985.asm1 (Gibbons-Lab/2021_microbiome_course_data), a genome-scale metabolic model of an organism or community that the file does not name. It holds 3 reactions and 5 genes.
The model file names no subsystems; reactions are grouped by the subsystem or pathway that their identifiers have in BiGG, VMH, KEGG or MetaCyc, so a group may be only a fragment of its pathway.

- 7,8-Dihydrofolate + H+ + Nicotinamide adenine dinucleotide - reduced => Nicotinamide adenine dinucleotide + 5,6,7,8-Tetrahydrofolate in the cytosol. Dihydrofolate reductase (NAD+) (EC 1.5.1.3), encoded by k141_149_164 or k141_189_41.
- S Aminomethyldihydrolipoylprotein CH6NS2X + 5,6,7,8-Tetrahydrofolate => Dihydrolipolprotein H2S2X + 5,10-Methylenetetrahydrofolate + Ammonium in the cytosol. Glycine cleavage complex (EC 2.1.2.10), encoded by k141_71_57 or (k141_71_57 and k141_71_58).
- N1-(5-Phospho-D-ribosyl)glycinamide + H2O + 5,10-Methenyltetrahydrofolate => N2-Formyl-N1-(5-phospho-D-ribosyl)glycinamide + 2 H+ + 5,6,7,8-Tetrahydrofolate in the cytosol. FGFT_1, encoded by k141_70_10.

Genes: k141_149_164, k141_189_41, k141_70_10, k141_71_57, k141_71_58